# D-Amino acid metabolism - Alicycliphilus denitrificans K601
KEGG pathway adk00470
Organism: Alicycliphilus denitrificans K601 (Prokaryotes > Bacteria > Betaproteobacteria > Alicycliphilus)
The steps and any description are KEGG's general ones. This genome's genes are matched to them by orthology.
Only part of this genome's gene assignments is listed here.
Class: Metabolism > Metabolism of other amino acids

[Reactions]
1-Pyrroline-4-hydroxy-2-carboxylate => 2,5-Dioxopentanoate. 1-Pyrroline-4-hydroxy-2-carboxylate + H2O <=> 2,5-Dioxopentanoate + Ammonia (R02280, EC 3.5.4.22). Catalysed by 1-pyrroline-4-hydroxy-2-carboxylate deaminase: Alide2_2900.
L-Alanine <=> D-Alanine (R00401, EC 5.1.1.1). Catalysed by alanine racemase: Alide2_0237, Alide2_4564.
D-Alanine => D-Alanyl-D-alanine. ATP + 2 D-Alanine <=> ADP + Orthophosphate + D-Alanyl-D-alanine (R01150, EC 6.3.2.4). Catalysed by D-alanine-D-alanine ligase: Alide2_4057.
L-Aspartate <=> D-Aspartate (R00491, EC 5.1.1.13). Catalysed by aspartate racemase: Alide2_4734.
D-Glutamine => D-Glutamate. D-Glutamine + H2O <=> D-Glutamate + Ammonia (R01579, EC 3.5.1.2). Catalysed by glutaminase: Alide2_2078.
D-Glutamate => UDP-N-acetylmuramoyl-L-alanyl-D-glutamate. ATP + UDP-N-acetylmuramoyl-L-alanine + D-Glutamate <=> ADP + Orthophosphate + UDP-N-acetylmuramoyl-L-alanyl-D-glutamate (R02783, EC 6.3.2.9). Catalysed by UDP-N-acetylmuramoylalanine--D-glutamate ligase: Alide2_4061.
L-Glutamate <=> D-Glutamate (R00260, EC 5.1.1.3). Catalysed by glutamate racemase: Alide2_1702.
D-Serine <=> Pyruvate. D-Serine <=> Pyruvate + Ammonia (R00221, EC 4.3.1.18). Catalysed by D-serine dehydratase: Alide2_2390.
D-Phenylalanine => Phenylpyruvate. D-Phenylalanine + H2O + Quinone <=> Phenylpyruvate + Ammonia + Hydroquinone (R01374, EC 1.4.5.1). Catalysed by D-amino-acid dehydrogenase: Alide2_2611, Alide2_3472, Alide2_4565, Alide2_4732.
D-Threonine <=> Acetaldehyde + Glycine. D-Threonine <=> Glycine + Acetaldehyde (R08195, EC 4.1.2.42). Catalysed by D-threonine aldolase: Alide2_0553.
LL-2,6-Diaminoheptanedioate <=> meso-2,6-Diaminoheptanedioate (R02735, EC 5.1.1.7). Catalysed by diaminopimelate epimerase: Alide2_4087.
meso-2,6-Diaminoheptanedioate => L-Lysine. meso-2,6-Diaminoheptanedioate <=> L-Lysine + CO2 (R00451, EC 4.1.1.20). Catalysed by diaminopimelate decarboxylase: Alide2_0719, Alide2_0792.
